De Novo Triacylglycerol Biosynthesis TG(18:4(6Z,9Z,12Z,15Z)/16:0/22:6(4Z,7Z,10Z,13Z,16Z,19Z)) (SMP0157961, PW159630)

Organism: Bos taurus
Category: Metabolite Pathway / Metabolic
Propagated by homology from SMP0025782

Reactions among these elements:
1. PA(18:4(6Z,9Z,12Z,15Z)/16:0) + Water => DG(18:4(6Z,9Z,12Z,15Z)/16:0/0:0) + Phosphate; catalysed by Phosphatidate phosphatase
2. DG(18:4(6Z,9Z,12Z,15Z)/16:0/0:0) + Docosahexaenoyl-CoA => TG(18:4(6Z,9Z,12Z,15Z)/16:0/22:6(4Z,7Z,10Z,13Z,16Z,19Z)) + Coenzyme A; catalysed by Diacylglycerol O-acyltransferase
3. Dihydroxyacetone phosphate + NADH => Glycerol 3-phosphate + NAD; catalysed by Glycerol-3-phosphate dehydrogenase [NAD(+)], cytoplasmic (GPD1)
4. Stearidonoyl-CoA + Glycerol 3-phosphate => Coenzyme A + LysoPA(18:4(6Z,9Z,12Z,15Z)/0:0); catalysed by Glycerol-3-phosphate acyltransferase (GNPAT)

Proteins:
Glycerol-3-phosphate dehydrogenase [NAD(+)], cytoplasmic (GPD1, Q5EA88)

Metabolites:
Coenzyme A; DG(18:4(6Z,9Z,12Z,15Z)/16:0/0:0); Dihydroxyacetone phosphate; Docosahexaenoyl-CoA; Glycerol 3-phosphate; Hydrogen Ion; LysoPA(18:4(6Z,9Z,12Z,15Z)/0:0); NAD; NADH; PA(18:4(6Z,9Z,12Z,15Z)/16:0); Phosphate; Stearidonoyl-CoA; TG(18:4(6Z,9Z,12Z,15Z)/16:0/22:6(4Z,7Z,10Z,13Z,16Z,19Z)); Water

Summary:
A triglyceride (TG, triacylglycerol, TAG, or triacylglyceride) is an ester derived from glycerol and three fatty acids. Triglycerides are the main constituents of body fat in humans and other animals, as well as vegetable fat. They are also present in the blood to enable the bidirectional transference of adipose fat and blood glucose from the liver, and are a major component of human skin oils. (Wikipedia) De novo biosynthesis of triglycerides is also known as the phosphatidic acid pathway, and it is mainly associated with the liver and adipose tissue. All membrane-localized enzymes are coloured dark green in the image. First, dihydroxyacetone phosphate (or glycerone phosphate) from glycolysis is used by the cytosolic enzyme glycerol-3-phosphate dehydrogenase [NAD(+)] to synthesize sn-glycerol 3-phosphate. Second, the mitochondrial outer membrane enzyme glycerol-3-phosphate acyltransferase esterifies an acyl-group to the sn-1 position of sn-glycerol 3-phosphate to form 1-acyl-sn-glycerol 3-phosphate (lysophosphatidic acid or LPA). The next three steps are localized to the endoplasmic reticulum membrane. The enzyme 1-acyl-sn-glycerol-3-phosphate acyltransferase converts LPA into phosphatidic acid (1,2-diacyl-sn-glycerol 3-phosphate) by esterifying an acyl-group to the sn-2 position of the glycerol backbone. Next, magnesium-dependent phosphatidate phosphatase catalyzes the conversion of phosphatidic acid into diacylglycerol. Last, the enzyme diacylglycerol O-acyltransferase synthesizes triacylglycerol from diacylglycerol and a fatty acyl-CoA.

References:
PMID 16305752, PMID 16276094, PMID 11860120, PMID 19393038, PMID 11827942, PMID 12077321